One subsystem of C_comes_ATCC27758 (cumbof/muODE), a genome-scale metabolic model of an organism or community that the file does not name: 7 reactions and 2 genes.

1. pyruvate:pyruvate acetaldehydetransferase (decarboxylating), EC 2.2.1.6
   2 Pyruvate + H+ → CO2 + ALCTT  (cytosol)
   Genes: NZ_DS499538_1_13 or NZ_DS499548_1_28
   KEGG R00006; MetaNetX MNXR106335

2. 2-Acetolactate pyruvate-lyase (carboxylating), EC 2.2.1.6
   ALCTT + TPP ⇌ Pyruvate + 2-Hydroxyethyl-ThPP  (cytosol)
   Genes: NZ_DS499538_1_13 or NZ_DS499548_1_28
   KEGG R03050; MetaNetX MNXR107912

3. pyruvate:thiamin diphosphate acetaldehydetransferase (decarboxylating), EC 2.2.1.6
   Pyruvate + H+ + TPP → CO2 + 2-Hydroxyethyl-ThPP  (cytosol)
   Genes: NZ_DS499538_1_13 or NZ_DS499548_1_28
   KEGG R00014; MetaNetX MNXR102428

4. (S)-2-Aceto-2-hydroxybutanoate pyruvate-lyase (carboxylating), EC 2.2.1.6
   2-Hydroxyethyl-ThPP + 2-Oxobutyrate ⇌ TPP + 2-Aceto-2-hydroxybutanoate  (cytosol)
   Genes: NZ_DS499538_1_13 or NZ_DS499548_1_28

5. (S)-2-Acetolactate pyruvate-lyase (carboxylating), EC 2.2.1.6
   TPP + (2S)-2-hydroxy-2-methyl-3-oxobutanoate ⇌ Pyruvate + 2-Hydroxyethyl-ThPP  (cytosol)
   Genes: NZ_DS499538_1_13 or NZ_DS499548_1_28

6. pyruvate:2-oxobutanoate acetaldehydetransferase (decarboxylating), EC 2.2.1.6
   Pyruvate + H+ + 2-Oxobutyrate → CO2 + 2-Aceto-2-hydroxybutanoate  (cytosol)
   Genes: NZ_DS499538_1_13 or NZ_DS499548_1_28

7. pyruvate:pyruvate acetaldehydetransferase (decarboxylating), EC 2.2.1.6
   2 Pyruvate + H+ → CO2 + (2S)-2-hydroxy-2-methyl-3-oxobutanoate  (cytosol)
   Genes: NZ_DS499538_1_13 or NZ_DS499548_1_28

Subsystem: pyruvate fermentation to (S)-acetoin